# Cardiolipin Biosynthesis CL(18:2(9Z,12Z)/16:0/16:1(9Z)/20:4(5Z,8Z,11Z,14Z)) (SMP0216861)

Organism: Homo sapiens
Category: Metabolite Pathway / Metabolic

## Summary
Cardiolipin (CL) is an important component of the inner mitochondrial membrane where it constitutes about 20% of the total lipid composition. It is essential for the optimal function of numerous enzymes that are involved in mitochondrial energy metabolism (Wikipedia). Cardiolipin biosynthesis occurs mainly in the mitochondria, but there also exists an alternative synthesis route for CDP-diacylglycerol that takes place in the endoplasmic reticulum. This second route may supplement this pathway. All membrane-localized enzymes are coloured dark green in the image. First, dihydroxyacetone phosphate (or glycerone phosphate) from glycolysis is used by the cytosolic enzyme glycerol-3-phosphate dehydrogenase [NAD(+)] to synthesize sn-glycerol 3-phosphate. Second, the mitochondrial outer membrane enzyme glycerol-3-phosphate acyltransferase esterifies an acyl-group to the sn-1 position of sn-glycerol 3-phosphate to form 1-acyl-sn-glycerol 3-phosphate (lysophosphatidic acid or LPA). Third, the enzyme 1-acyl-sn-glycerol-3-phosphate acyltransferase converts LPA into phosphatidic acid (PA or 1,2-diacyl-sn-glycerol 3-phosphate) by esterifying an acyl-group to the sn-2 position of the glycerol backbone. PA is then transferred to the inner mitochondrial membrane to continue cardiolipin synthesis. Fourth, magnesium-dependent phosphatidate cytidylyltransferase catalyzes the conversion of PA into CDP-diacylglycerol. Fifth, CDP-diacylglycerol--glycerol-3-phosphate 3-phosphatidyltransferase synthesizes phosphatidylglycerophosphate (PGP). Sixth, phosphatidylglycerophosphatase and protein-tyrosine phosphatase dephosphorylates PGP to form phosphatidylglycerol (PG). Last, cardiolipin synthase catalyzes the synthesis of cardiolipin by transferring a phosphatidyl group from a second CDP-diacylglycerol to PG. It requires a divalent metal cation cofactor.

## References
PMID 16678169, PMID 21173190, PMID 22409430, PMID 16460752, PMID 24549054, PMID 7772607, PMID 14702039, PMID 17974005